# Metabolic pathways - Sebaldella termitidis (part 4 of 6)
KEGG pathway str01100
Organism: Sebaldella termitidis (Prokaryotes > Bacteria > Fusobacteriota > Sebaldella)
Derived from the reference map by orthology, which does not show that the pathway is active here.

[Glycogen degradation, glycogen => glucose-6P (module M00855, partly present)]
2) D-Glucose 1-phosphate <=> D-Glucose 6-phosphate (R08639, EC 5.4.2.2). Catalysed by phosphoglucomutase: Sterm_3321.

[GDP-DDmanHep biosynthesis, sedoheptulose-7P => GDP-DDmanHep (module M01028, partly present)]
1) Sedoheptulose 7-phosphate <=> D-glycero-alpha-D-manno-Heptose 7-phosphate (R09769, EC 5.3.1.28). Catalysed by D-sedoheptulose 7-phosphate isomerase: Sterm_2406, Sterm_2784.
2) D-glycero-alpha-D-manno-Heptose 7-phosphate <=> D-glycero-alpha-D-manno-Heptose 1,7-bisphosphate. Reaction R09770. No gene is listed for this step.
3) D-glycero-alpha-D-manno-Heptose 1,7-bisphosphate <=> D-glycero-alpha-D-manno-Heptose 1-phosphate. D-glycero-alpha-D-manno-Heptose 1,7-bisphosphate + H2O <=> D-glycero-alpha-D-manno-Heptose 1-phosphate + Orthophosphate (R09771, EC 3.1.3.83). Catalysed by D-glycero-D-manno-heptose 1,7-bisphosphate phosphatase: Sterm_0155.
4) D-glycero-alpha-D-manno-Heptose 1-phosphate <=> GDP-D-glycero-alpha-D-manno-heptose. Reaction R09772. No gene is listed for this step.

[GDP-Man biosynthesis, Fru-6P => GDP-Man (module M01000, partly present)]
1) D-Fructose 6-phosphate <=> D-Mannose 6-phosphate. D-Mannose 6-phosphate <=> D-Fructose 6-phosphate (R00772, EC 5.3.1.8). Catalysed by mannose-6-phosphate isomerase: Sterm_1806, Sterm_3117.
2) D-Mannose 6-phosphate <=> D-Mannose 1-phosphate. Reaction R01818. No gene is listed for this step.
3) D-Mannose 1-phosphate <=> GDP-mannose. GTP + D-Mannose 1-phosphate <=> Diphosphate + GDP-mannose (R00885, EC 2.7.7.13). Catalysed by mannose-1-phosphate guanylyltransferase: Sterm_1805.

[Further reactions]
* 3-Oxopropanoate <=> 3-Hydroxypropanoate. 3-Hydroxypropanoate + NADP+ <=> 3-Oxopropanoate + NADPH + H+ (R09289, EC 1.1.1.-). Catalysed by 3-hydroxy acid dehydrogenase / malonic semialdehyde reductase: Sterm_2647.
* Propenoyl-CoA <=> Propanoyl-CoA. Propanoyl-CoA + NADP+ <=> Propenoyl-CoA + NADPH + H+ (R00919, EC 1.3.1.-). Catalysed by acrylyl-CoA reductase (NADPH): Sterm_1307.
* Fumarate <=> (S)-Malate. (S)-Malate <=> Fumarate + H2O (R01082, EC 4.2.1.2). Catalysed by fumarate hydratase subunit alpha: Sterm_1954; fumarate hydratase subunit beta: Sterm_1955.
* Catechol <=> 2-Hydroxymuconate semialdehyde. Catechol + Oxygen <=> 2-Hydroxymuconate semialdehyde (R00816, EC 1.13.11.2). Catalysed by catechol 2,3-dioxygenase: Sterm_2152.
* 2-Hydroxymuconate <=> gamma-Oxalocrotonate (R03966, EC 5.3.2.6). Catalysed by 4-oxalocrotonate tautomerase: Sterm_0471, Sterm_3030.
* Acetaldehyde <=> Acetyl-CoA. Acetaldehyde + CoA + NAD+ <=> Acetyl-CoA + NADH + H+ (R00228, EC 1.2.1.10). Catalysed by acetaldehyde dehydrogenase (acetylating): Sterm_1044; acetaldehyde dehydrogenase / alcohol dehydrogenase: Sterm_1518.
* 4-Methylcatechol <=> 2-Hydroxy-5-methyl-cis,cis-muconic semialdehyde. 4-Methylcatechol + Oxygen <=> 2-Hydroxy-5-methyl-cis,cis-muconic semialdehyde (R05295, EC 1.13.11.2). Catalysed by catechol 2,3-dioxygenase: Sterm_2152.
* 2-Hydroxy-5-methyl-cis,cis-muconate <=> 2-Oxo-5-methyl-cis-muconate (R05389, EC 5.3.2.6). Catalysed by 4-oxalocrotonate tautomerase: Sterm_0471, Sterm_3030.
* Propanal <=> Propanoyl-CoA. Propanal + NAD+ + CoA <=> Propanoyl-CoA + NADH + H+ (R09097, EC 1.2.1.87). Catalysed by propionaldehyde dehydrogenase: Sterm_1037.
* Pyruvate <=> Phosphoenolpyruvate. ATP + Pyruvate + Orthophosphate <=> AMP + Phosphoenolpyruvate + Diphosphate (R00206, EC 2.7.9.1). Catalysed by pyruvate, orthophosphate dikinase: Sterm_2386.
* Succinyl-CoA <=> 2-Oxoglutarate. 2 Reduced ferredoxin + Succinyl-CoA + CO2 + 2 H+ <=> 2 Oxidized ferredoxin + 2-Oxoglutarate + CoA (R01197, EC 1.2.7.11, 1.2.7.3). Catalysed by 2-oxoglutarate/2-oxoacid ferredoxin oxidoreductase subunit alpha: Sterm_3639; 2-oxoglutarate/2-oxoacid ferredoxin oxidoreductase subunit beta: Sterm_3638.
* 2-Oxoglutarate <=> L-Glutamate. L-Glutamate + NADP+ + H2O <=> 2-Oxoglutarate + Ammonia + NADPH + H+ (R00248, EC 1.4.1.13, 1.4.1.4). Catalysed by glutamate dehydrogenase (NADP+): Sterm_0271; glutamate synthase (NADPH) large chain: Sterm_2340; glutamate synthase (NADPH) small chain: Sterm_0257, Sterm_0793, Sterm_2339.
* 5'-Methylthioadenosine <=> 5-Methylthio-D-ribose. 5'-Methylthioadenosine + H2O <=> Adenine + 5-Methylthio-D-ribose (R01401, EC 3.2.2.9). Catalysed by adenosylhomocysteine nucleosidase: Sterm_1894, Sterm_2619.
* 5'-Methylthioadenosine <=> S-Methyl-5-thio-D-ribose 1-phosphate. 5'-Methylthioadenosine + Orthophosphate <=> Adenine + S-Methyl-5-thio-D-ribose 1-phosphate (R01402, EC 2.4.2.28). Catalysed by purine-nucleoside/S-methyl-5'-thioadenosine phosphorylase / adenosine deaminase: Sterm_2437.
* 2-Hydroxy-3-keto-5-methylthiopentenyl-1-phosphate <=> 1,2-Dihydroxy-5-(methylthio)pent-1-en-3-one. 2-Hydroxy-3-keto-5-methylthiopentenyl-1-phosphate + H2O <=> 1,2-Dihydroxy-5-(methylthio)pent-1-en-3-one + Orthophosphate (R07394, EC 3.1.3.87). Catalysed by 2-hydroxy-3-keto-5-methylthiopentenyl-1-phosphate phosphatase: Sterm_1168.
* (S)-3-Hydroxy-3-methylglutaryl-CoA <=> (R)-Mevalonate. (R)-Mevalonate + CoA + 2 NADP+ <=> (S)-3-Hydroxy-3-methylglutaryl-CoA + 2 NADPH + 2 H+ (R02082, EC 1.1.1.34). Catalysed by hydroxymethylglutaryl-CoA reductase (NADPH): Sterm_1947.
* L-2-Aminoadipate <=> 2-Oxoadipate. L-2-Aminoadipate + 2-Oxoglutarate <=> 2-Oxoadipate + L-Glutamate (R01939, EC 2.6.1.39). Catalysed by 2-aminoadipate transaminase: Sterm_0115.
* D-Glycerate <=> 2-Phospho-D-glycerate. D-Glycerate + ATP <=> 2-Phospho-D-glycerate + ADP (R08572, EC 2.7.1.165). Catalysed by glycerate 2-kinase: Sterm_3602.
* 2-Phosphoglycolate <=> Glycolate. 2-Phosphoglycolate + H2O <=> Glycolate + Orthophosphate (R01334, EC 3.1.3.18). Catalysed by phosphoglycolate phosphatase: Sterm_1646, Sterm_3061.
* Glyoxylate + L-Glutamate <=> 2-Oxoglutarate + Glycine. Glycine + 2-Oxoglutarate <=> Glyoxylate + L-Glutamate (R00372, EC 2.6.1.-). Catalysed by 2-aminoadipate transaminase: Sterm_0115.
* Glyoxylate <=> Glycine. L-Alanine + Glyoxylate <=> Pyruvate + Glycine (R00369, EC 2.6.1.-). Catalysed by 2-aminoadipate transaminase: Sterm_0115.
* Glycine <=> Ammonia. Glycine + Tetrahydrofolate + NAD+ <=> 5,10-Methylenetetrahydrofolate + Ammonia + CO2 + NADH + H+ (R01221, EC 1.4.1.27). Catalysed by dihydrolipoyl dehydrogenase: Sterm_0026, Sterm_3769.
* Uridine <=> alpha-D-Ribose 1-phosphate. Uridine + Orthophosphate <=> Uracil + alpha-D-Ribose 1-phosphate (R01876, EC 2.4.2.2, 2.4.2.3). Catalysed by pyrimidine-nucleoside phosphorylase: Sterm_1789; uridine phosphorylase: Sterm_0544, Sterm_0754.
* D-Ribulose 1-phosphate <=> Glycerone phosphate. D-Ribulose 1-phosphate <=> Glycerone phosphate + Glycolaldehyde (R12696, EC 4.1.2.17). Catalysed by L-fuculose-phosphate aldolase: Sterm_0040, Sterm_1736, Sterm_3550.
* Adenylyl-[sulfur-carrier protein] <=> Thiocarboxy-[sulfur-carrier protein]. [Enzyme]-S-sulfanylcysteine + Adenylyl-[sulfur-carrier protein] + Reduced acceptor <=> AMP + Thiocarboxy-[sulfur-carrier protein] + [Enzyme]-cysteine + Acceptor (R07461, EC 2.8.1.4). Catalysed by tRNA uracil 4-sulfurtransferase: Sterm_0731.
* L-Tyrosine <=> Iminoglycine. L-Tyrosine + S-Adenosyl-L-methionine + Reduced acceptor <=> Iminoglycine + 4-Cresol + 5'-Deoxyadenosine + L-Methionine + Acceptor (R10246, EC 4.1.99.19). Catalysed by 2-iminoacetate synthase: Sterm_1607.
* 4-Amino-5-hydroxymethyl-2-methylpyrimidine diphosphate + 2-(2-Carboxy-4-methylthiazol-5-yl)ethyl phosphate <=> Thiamin monophosphate. 4-Amino-5-hydroxymethyl-2-methylpyrimidine diphosphate + 2-(2-Carboxy-4-methylthiazol-5-yl)ethyl phosphate <=> Thiamin monophosphate + Diphosphate + CO2 (R10712, EC 2.5.1.3). Catalysed by thiamine-phosphate pyrophosphorylase: Sterm_1155.
* Xylitol <=> D-Xylulose. Xylitol + NAD+ <=> D-Xylulose + NADH + H+ (R01896, EC 1.1.1.14). Catalysed by L-iditol 2-dehydrogenase: Sterm_0041, Sterm_0656, Sterm_3153, Sterm_3155, Sterm_3219, Sterm_3405.
* D-Xylulose <=> D-Xylulose 5-phosphate. ATP + D-Xylulose <=> ADP + D-Xylulose 5-phosphate (R01639, EC 2.7.1.17). Catalysed by xylulokinase: Sterm_3038.
* N-Succinyl-2-L-amino-6-oxoheptanedioate <=> N-Succinyl-LL-2,6-diaminoheptanedioate. N-Succinyl-LL-2,6-diaminoheptanedioate + 2-Oxoglutarate <=> N-Succinyl-2-L-amino-6-oxoheptanedioate + L-Glutamate (R04475, EC 2.6.1.17). Catalysed by acetylornithine/N-succinyldiaminopimelate aminotransferase: Sterm_1907.
* (GlcA)2 (GlcN)1 (GlcNAc)1 (S)3 <=> (GlcA)2 (GlcN)1 (GlcNAc)1 (S)2. G13036 + H2O <=> G13037 + Sulfate (R07814, EC 3.10.1.1). Catalysed by N-sulfoglucosamine sulfohydrolase: Sterm_0122, Sterm_1723.
* Nicotinate D-ribonucleotide <=> Deamino-NAD+. ATP + Nicotinate D-ribonucleotide <=> Diphosphate + Deamino-NAD+ (R03005, EC 2.7.7.1, 2.7.7.18). Catalysed by nicotinate-nucleotide adenylyltransferase: Sterm_2030; HTH-type transcriptional regulator, transcriptional repressor of NAD biosynthesis genes: Sterm_3133.
* Deamino-NAD+ <=> NAD+. ATP + Deamino-NAD+ + Ammonia <=> AMP + Diphosphate + NAD+ (R00189, EC 6.3.1.5). Catalysed by NAD+ synthase: Sterm_0247.
* Oxaloacetate + Propanoyl-CoA <=> 2-Methylcitrate. 2-Methylcitrate + CoA <=> Propanoyl-CoA + Oxaloacetate + H2O (R00931, EC 2.3.3.5). Catalysed by 2-methylcitrate synthase: Sterm_2155.
* L-Leucine <=> 4-Methyl-2-oxopentanoate. L-Leucine + 2-Oxoglutarate <=> 4-Methyl-2-oxopentanoate + L-Glutamate (R01090, EC 2.6.1.42). Catalysed by branched-chain amino acid aminotransferase: Sterm_0740.
* Oxaloacetate <=> L-Aspartate. L-Aspartate + 2-Oxoglutarate <=> Oxaloacetate + L-Glutamate (R00355, EC 2.6.1.1). Catalysed by aspartate aminotransferase: Sterm_2238.
* N-Acetyl-L-citrulline <=> L-Citrulline. N-Acetyl-L-citrulline + H2O <=> Acetate + L-Citrulline (R09107, EC 3.5.1.16). Catalysed by acetylornithine deacetylase: Sterm_3625.
* Anthraniloyl-CoA <=> 2-Methylquinolin-4-ol. Anthraniloyl-CoA + 2 Malonyl-CoA <=> 2-Methylquinolin-4-ol + 3 CO2 + 3 CoA (R12049, EC 2.3.1.-). Catalysed by acyl carrier protein: Sterm_2462.
* Indoleglycerol phosphate <=> Indole. Indoleglycerol phosphate <=> Indole + D-Glyceraldehyde 3-phosphate (R02340, EC 4.2.1.20). Catalysed by tryptophan synthase alpha chain: Sterm_3306; tryptophan synthase beta chain: Sterm_3305.
* 5,10-Methylenetetrahydrofolate <=> 5-Methyltetrahydrofolate. 5-Methyltetrahydrofolate + NAD+ <=> 5,10-Methylenetetrahydrofolate + NADH + H+ (R07168, EC 1.5.1.54). Catalysed by methylenetetrahydrofolate reductase (NADH): Sterm_2170.
* D-Galactonate <=> 2-Dehydro-3-deoxy-D-galactonate. D-Galactonate <=> 2-Dehydro-3-deoxy-D-galactonate + H2O (R03033, EC 4.2.1.6). Catalysed by galactonate dehydratase: Sterm_0218.
* D-Glyceraldehyde 3-phosphate <=> 3-Phospho-D-glycerate. D-Glyceraldehyde 3-phosphate + NADP+ + H2O <=> 3-Phospho-D-glycerate + NADPH + H+ (R01058, EC 1.2.1.9). Catalysed by glyceraldehyde-3-phosphate dehydrogenase (NADP+): Sterm_1098.
* Thiamin monophosphate <=> Thiamine. Thiamin monophosphate + H2O <=> Thiamine + Orthophosphate (R02135, EC 3.1.3.1, 3.1.3.100). Catalysed by alkaline phosphatase: Sterm_3829; ribosome biogenesis GTPase / thiamine phosphate phosphatase: Sterm_0297, Sterm_2044.
* Thiamine <=> Thiamin diphosphate. ATP + Thiamine <=> AMP + Thiamin diphosphate (R00619, EC 2.7.6.2). Catalysed by thiamine pyrophosphokinase: Sterm_4124.
* Dethiobiotin <=> Biotin. Dethiobiotin + Sulfur donor + 2 S-Adenosyl-L-methionine + 2 e- + 2 H+ <=> Biotin + 2 L-Methionine + 2 5'-Deoxyadenosine (R01078, EC 2.8.1.6). Catalysed by biotin synthase: Sterm_1100.
* L-Threonine <=> 2-Oxobutanoate. L-Threonine <=> 2-Oxobutanoate + Ammonia (R00996, EC 4.3.1.19). Catalysed by threonine dehydratase: Sterm_0103.
* Luteolin <=> Eriodictyol (R13069). Catalysed by flavone/flavonol reductase: Sterm_3308.
* Apigenin <=> Naringenin (R13066). Catalysed by flavone/flavonol reductase: Sterm_3308.
* Ammonia <=> L-Glutamine. ATP + L-Glutamate + Ammonia <=> ADP + Orthophosphate + L-Glutamine (R00253, EC 6.3.1.2). Catalysed by glutamine synthetase: Sterm_2341.
* D-Glyceraldehyde <=> D-Glycerate. D-Glyceraldehyde + H2O + Oxidized ferredoxin <=> D-Glycerate + H+ + Reduced ferredoxin (R08571, EC 1.2.7.5). Catalysed by aldehyde:ferredoxin oxidoreductase: Sterm_1112, Sterm_1677.
* 3-Oxopropanoate <=> Acetyl-CoA. 3-Oxopropanoate + CoA + NAD+ <=> Acetyl-CoA + CO2 + NADH + H+ (R00705, EC 1.2.1.18, 1.2.1.27). Catalysed by malonate-semialdehyde dehydrogenase (acetylating) / methylmalonate-semialdehyde dehydrogenase: Sterm_4016.
* 3-Oxopropanoate <=> Acetyl-CoA. 3-Oxopropanoate + CoA + NADP+ <=> Acetyl-CoA + CO2 + NADPH + H+ (R00706, EC 1.2.1.18). Catalysed by malonate-semialdehyde dehydrogenase (acetylating) / methylmalonate-semialdehyde dehydrogenase: Sterm_4016.
* Reduced FMN <=> FMN. Reduced FMN + NAD+ <=> FMN + NADH + H+ (R05705, EC 1.5.1.39). Catalysed by FMN reductase [NAD(P)H]: Sterm_0690.
* L-Serine <=> Pyruvate. L-Serine <=> Pyruvate + Ammonia (R00220, EC 4.3.1.17, 4.3.1.19). Catalysed by L-serine dehydratase: Sterm_2070; threonine dehydratase: Sterm_0103.
* S-Adenosyl-L-methionine <=> S-Adenosyl-L-homocysteine. S-Adenosyl-L-methionine + DNA cytosine <=> S-Adenosyl-L-homocysteine + 5-Methylcytosine in DNA (R04858, EC 2.1.1.37). Catalysed by DNA (cytosine-5)-methyltransferase 1: Sterm_0832, Sterm_2854.
* Sulfite <=> Hydrogen sulfide. Hydrogen sulfide + 3 NADP+ + 3 H2O <=> Sulfite + 3 NADPH + 3 H+ (R00858, EC 1.8.1.2). Catalysed by anaerobic sulfite reductase subunit C: Sterm_0557; anaerobic sulfite reductase subunit A: Sterm_0555; anaerobic sulfite reductase subunit B: Sterm_0556.
* Dihydrolipoylprotein <=> Lipoylprotein. Dihydrolipoylprotein + NAD+ <=> Lipoylprotein + NADH + H+ (R03815, EC 1.8.1.4). Catalysed by dihydrolipoyl dehydrogenase: Sterm_0026, Sterm_3769.
* 1-Acyl-sn-glycerol 3-phosphate <=> Phosphatidate. Phosphatidate + CoA <=> 1-Acyl-sn-glycerol 3-phosphate + Acyl-CoA (R02241, EC 2.3.1.51). Catalysed by 1-acyl-sn-glycerol-3-phosphate acyltransferase: Sterm_2971.
* (S)-1-Pyrroline-5-carboxylate <=> L-Proline. L-Proline + NAD+ <=> (S)-1-Pyrroline-5-carboxylate + NADH + H+ (R01248, EC 1.5.1.2). Catalysed by pyrroline-5-carboxylate reductase: Sterm_2788.
* 3-Phospho-D-glycerate <=> 3-Phosphonooxypyruvate. 3-Phospho-D-glycerate + NAD+ <=> 3-Phosphonooxypyruvate + NADH + H+ (R01513, EC 1.1.1.95). Catalysed by D-3-phosphoglycerate dehydrogenase / 2-oxoglutarate reductase: Sterm_2699, Sterm_3551.
* Prephenate <=> Phenylpyruvate. Prephenate <=> Phenylpyruvate + H2O + CO2 (R01373, EC 4.2.1.51). Catalysed by chorismate mutase / prephenate dehydratase: Sterm_2375.
* Phenylpyruvate <=> L-Phenylalanine. L-Phenylalanine + 2-Oxoglutarate <=> Phenylpyruvate + L-Glutamate (R00694, EC 2.6.1.1, 2.6.1.9). Catalysed by aspartate aminotransferase: Sterm_2238; histidinol-phosphate aminotransferase: Sterm_2176.
* alpha-D-Glucose 6-phosphate <=> D-Glucose 1-phosphate. D-Glucose 1-phosphate <=> alpha-D-Glucose 6-phosphate (R00959, EC 5.4.2.2). Catalysed by phosphoglucomutase: Sterm_3321.
* Digalacturonate <=> D-Galacturonate. Digalacturonate + H2O <=> 2 D-Galacturonate (R07413, EC 3.2.1.67). Catalysed by galacturan 1,4-alpha-galacturonidase: Sterm_0695.
* Phosphatidate <=> CDP-diacylglycerol. CTP + Phosphatidate <=> Diphosphate + CDP-diacylglycerol (R01799, EC 2.7.7.41). Catalysed by phosphatidate cytidylyltransferase: Sterm_0051.
* L-Arogenate <=> L-Phenylalanine. L-Arogenate <=> L-Phenylalanine + H2O + CO2 (R00691, EC 4.2.1.51). Catalysed by chorismate mutase / prephenate dehydratase: Sterm_2375.
* N-Acylsphingosine <=> Glucosylceramide. UDP-glucose + N-Acylsphingosine <=> UDP + Glucosylceramide (R01497, EC 2.4.1.80). Catalysed by ceramide glucosyltransferase: Sterm_3115.
* Nitrite <=> Ammonia. Ammonia + 2 H2O + 6 Oxidized ferredoxin <=> Nitrite + 6 Reduced ferredoxin + 6 H+ (R00790, EC 1.7.7.1). Catalysed by ferredoxin-nitrite reductase: Sterm_0485.
* Hexadecanoic acid <=> Palmitoyl-CoA. ATP + Hexadecanoic acid + CoA <=> AMP + Palmitoyl-CoA + Diphosphate (R01280, EC 6.2.1.3). Catalysed by long-chain-fatty-acid---CoA ligase: Sterm_3746.
* D-Ribose 5-phosphate <=> 5-Phospho-alpha-D-ribose 1-diphosphate. ATP + D-Ribose 5-phosphate <=> AMP + 5-Phospho-alpha-D-ribose 1-diphosphate (R01049, EC 2.7.6.1). Catalysed by ribose-phosphate pyrophosphokinase: Sterm_0640.
* D-Ribose 5-phosphate + D-Glyceraldehyde 3-phosphate + L-Glutamine <=> Pyridoxal phosphate. D-Ribose 5-phosphate + D-Glyceraldehyde 3-phosphate + L-Glutamine <=> Pyridoxal phosphate + L-Glutamate + 3 H2O + Orthophosphate (R10089, EC 4.3.3.6). Catalysed by pyridoxal 5'-phosphate synthase pdxS subunit: Sterm_2183; pyridoxal 5'-phosphate synthase pdxT subunit: Sterm_2184.
* 2-Oxoadipate <=> Glutaryl-CoA. 2-Oxoadipate + CoA + NAD+ <=> Glutaryl-CoA + CO2 + NADH + H+ (R01933, EC 1.2.1.-). Catalysed by dihydrolipoyl dehydrogenase: Sterm_0026, Sterm_3769.
* Malonyl-[acyl-carrier protein] + Hexadecanoyl-[acp] <=> 3-Oxostearoyl-[acp]. Hexadecanoyl-[acp] + Malonyl-[acyl-carrier protein] <=> 3-Oxostearoyl-[acp] + Acyl-carrier protein + CO2 (R07762, EC 2.3.1.179). Catalysed by 3-oxoacyl-[acyl-carrier-protein] synthase II: Sterm_0299, Sterm_2461.
* 3-Oxostearoyl-[acp] <=> (3R)-3-Hydroxyoctadecanoyl-[acyl-carrier protein]. 3-Oxostearoyl-[acp] + NADPH + H+ <=> (3R)-3-Hydroxyoctadecanoyl-[acyl-carrier protein] + NADP+ (R07763, EC 1.1.1.100). Catalysed by 3-oxoacyl-[acyl-carrier protein] reductase: Sterm_0032, Sterm_3636.
* (3R)-3-Hydroxyoctadecanoyl-[acyl-carrier protein] <=> (2E)-Octadecenoyl-[acp]. (3R)-3-Hydroxyoctadecanoyl-[acyl-carrier protein] <=> (2E)-Octadecenoyl-[acp] + H2O (R07764, EC 2.3.1.-, 4.2.1.-). Catalysed by 3-hydroxyacyl-[acyl-carrier-protein] dehydratase: Sterm_2353.
* Octanoic acid <=> [Lipoyl-carrier protein E2]-N6-octanoyl-L-lysine. ATP + Octanoic acid + Lipoyl-carrier protein E2 <=> [Lipoyl-carrier protein E2]-N6-octanoyl-L-lysine + AMP + Diphosphate (R12429, EC 6.3.1.20). Catalysed by lipoate---protein ligase: Sterm_3768.
* CoA <=> Acyl-carrier protein. CoA + Apo-[acyl-carrier protein] <=> Adenosine 3',5'-bisphosphate + Acyl-carrier protein (R01625, EC 2.7.8.7). Catalysed by holo-[acyl-carrier protein] synthase: Sterm_0264.
* Acyl-carrier protein <=> Pantetheine 4'-phosphate. Acyl-carrier protein + H2O <=> Pantetheine 4'-phosphate + Apo-[acyl-carrier protein] (R01623, EC 3.1.4.14). Catalysed by acyl carrier protein phosphodiesterase: Sterm_2009.
* Crotonoyl-CoA <=> Butanoyl-CoA. Butanoyl-CoA + NAD+ <=> Crotonoyl-CoA + NADH + H+ (R01171, EC 1.3.1.44). Catalysed by enoyl-[acyl-carrier protein] reductase / trans-2-enoyl-CoA reductase (NAD+): Sterm_2744.
* Propanoyl-CoA <=> Propanoyl phosphate. Propanoyl-CoA + Orthophosphate <=> Propanoyl phosphate + CoA (R00921, EC 2.3.1.8). Catalysed by phosphate acetyltransferase: Sterm_0620.
* L-Glutamate <=> L-Glutamine. L-Glutamine + H2O <=> L-Glutamate + Ammonia (R00256, EC 6.3.5.5). Catalysed by carbamoyl-phosphate synthase large subunit: Sterm_2669; carbamoyl-phosphate synthase small subunit: Sterm_2670.
* L-Glutamate <=> D-Glutamate (R00260, EC 5.1.1.3). Catalysed by glutamate racemase: Sterm_3675.
* 2-Oxoglutarate <=> L-Glutamate. 2 L-Glutamate + NADP+ <=> L-Glutamine + 2-Oxoglutarate + NADPH + H+ (R00114, EC 1.4.1.13). Catalysed by glutamate synthase (NADPH) large chain: Sterm_2340; glutamate synthase (NADPH) small chain: Sterm_0257, Sterm_0793, Sterm_2339.
* (4R)-4-Hydroxy-2-oxoglutarate <=> L-erythro-4-Hydroxyglutamate. L-erythro-4-Hydroxyglutamate + 2-Oxoglutarate <=> (4R)-4-Hydroxy-2-oxoglutarate + L-Glutamate (R05052, EC 2.6.1.1). Catalysed by aspartate aminotransferase: Sterm_2238.
* Pyridoxine <=> Pyridoxine phosphate. ATP + Pyridoxine <=> ADP + Pyridoxine phosphate (R01909, EC 2.7.1.35). Catalysed by pyridoxine kinase: Sterm_2288.
* Ammonia <=> Hydroxylamine. Ammonia + NAD+ + H2O <=> Hydroxylamine + NADH + H+ (R00143, EC 1.7.99.1). Catalysed by hydroxylamine reductase: Sterm_3948.
* Ammonia <=> Carbamoyl phosphate. ATP + Ammonia + HCO3- <=> ADP + Carbamoyl phosphate + H2O (R00150, EC 2.7.2.2). Catalysed by carbamate kinase: Sterm_0787, Sterm_1665, Sterm_3444.
* Carbamoyl phosphate + Oxamate <=> Oxalureate. Carbamoyl phosphate + Oxamate <=> Orthophosphate + Oxalureate (R02937, EC 2.1.3.5). Catalysed by oxamate carbamoyltransferase subunit AllF: Sterm_0784.
* L-Aspartate <=> D-Aspartate (R00491, EC 5.1.1.13). Catalysed by aspartate racemase: Sterm_4003.
* Acetaldehyde <=> Phosphonoacetaldehyde. Phosphonoacetaldehyde + H2O <=> Acetaldehyde + Orthophosphate (R00747, EC 3.11.1.1). Catalysed by phosphonoacetaldehyde hydrolase: Sterm_3421.
* Pyruvate <=> Acetyl-CoA. Acetyl-CoA + Formate <=> CoA + Pyruvate (R00212, EC 2.3.1.54). Catalysed by formate C-acetyltransferase: Sterm_2718.
* Pyruvate <=> (S)-Lactate. (S)-Lactate + NAD+ <=> Pyruvate + NADH + H+ (R00703, EC 1.1.1.27). Catalysed by L-lactate dehydrogenase: Sterm_2675.
* Pyruvate <=> (R)-Lactate. (R)-Lactate + NAD+ <=> Pyruvate + NADH + H+ (R00704, EC 1.1.1.28). Catalysed by D-lactate dehydrogenase: Sterm_3357.
* Pyruvate <=> L-Cysteine. L-Cysteine + H2O <=> Hydrogen sulfide + Pyruvate + Ammonia (R00782, EC 4.4.1.13). Catalysed by cysteine-S-conjugate beta-lyase: Sterm_2969.
* L-Cystine <=> Thiocysteine. L-Cystine + H2O <=> Pyruvate + Ammonia + Thiocysteine (R02408, EC 4.4.1.13). Catalysed by cysteine-S-conjugate beta-lyase: Sterm_2969.
* L-Cysteate <=> 3-Sulfopyruvate. L-Cysteate + 2-Oxoglutarate <=> 3-Sulfopyruvate + L-Glutamate (R02433, EC 2.6.1.1). Catalysed by aspartate aminotransferase: Sterm_2238.
* D-Alanine <=> D-Alanyl-D-alanine. ATP + 2 D-Alanine <=> ADP + Orthophosphate + D-Alanyl-D-alanine (R01150, EC 6.3.2.4). Catalysed by D-alanine-D-alanine ligase: Sterm_0260.
* Pyruvate <=> Mercaptopyruvate. Mercaptopyruvate + Thioredoxin <=> Hydrogen sulfide + Pyruvate + Thioredoxin disulfide (R03105, EC 2.8.1.2). Catalysed by thiosulfate/3-mercaptopyruvate sulfurtransferase: Sterm_1095.
* 3-Sulfinylpyruvate <=> 3-Sulfino-L-alanine. 3-Sulfino-L-alanine + 2-Oxoglutarate <=> 3-Sulfinylpyruvate + L-Glutamate (R02619, EC 2.6.1.1). Catalysed by aspartate aminotransferase: Sterm_2238.
* L-Cysteine + [Enzyme]-cysteine <=> [Enzyme]-S-sulfanylcysteine. [Enzyme]-cysteine + L-Cysteine <=> [Enzyme]-S-sulfanylcysteine + L-Alanine (R07460, EC 2.8.1.7). Catalysed by cysteine desulfurase: Sterm_0713, Sterm_1099.
* Mercaptopyruvate <=> L-Cysteine. L-Cysteine + 2-Oxoglutarate <=> Mercaptopyruvate + Glutamate (R00896, EC 2.6.1.1). Catalysed by aspartate aminotransferase: Sterm_2238.
* Methylglyoxal <=> Hydroxyacetone. Methylglyoxal + NADH + H+ <=> Hydroxyacetone + NAD+ (R10718, EC 1.1.1.-). Catalysed by methylglyoxal reductase: Sterm_3216.
* Phosphoenolpyruvate <=> Pyruvate. Nucleoside triphosphate + Pyruvate <=> NDP + Phosphoenolpyruvate (R02320, EC 2.7.1.40). Catalysed by pyruvate kinase: Sterm_1716.
* L-Threonine O-3-phosphate <=> D-1-Aminopropan-2-ol O-phosphate. L-Threonine O-3-phosphate <=> D-1-Aminopropan-2-ol O-phosphate + CO2 (R06530, EC 4.1.1.81). Catalysed by threonine-phosphate decarboxylase: Sterm_1020.
* 2-Oxoglutarate <=> Succinyl-CoA. 2-Oxoglutarate + CoA + NAD+ <=> Succinyl-CoA + CO2 + NADH + H+ (R08549, EC 1.2.1.105). Catalysed by dihydrolipoyl dehydrogenase: Sterm_0026, Sterm_3769.
* 2-Hydroxy-6-oxoocta-2,4,7-trienoate <=> 3-Vinylcatechol. 3-Vinylcatechol + Oxygen <=> 2-Hydroxy-6-oxoocta-2,4,7-trienoate (R05404, EC 1.13.11.2). Catalysed by catechol 2,3-dioxygenase: Sterm_2152.
* (S)-Methylmalonate semialdehyde <=> Propanoyl-CoA. (S)-Methylmalonate semialdehyde + CoA + NAD+ <=> Propanoyl-CoA + CO2 + NADH + H+ (R00935, EC 1.2.1.27). Catalysed by malonate-semialdehyde dehydrogenase (acetylating) / methylmalonate-semialdehyde dehydrogenase: Sterm_4016.
* Mandelonitrile <=> Prunasin. Prunasin + H2O <=> Mandelonitrile + D-Glucose (R02558, EC 3.2.1.21). Catalysed by beta-glucosidase: Sterm_3201.
* Prunasin <=> Amygdalin. Prunasin + D-Glucose <=> Amygdalin + H2O (R02985, EC 3.2.1.21). Catalysed by beta-glucosidase: Sterm_3201.
* Quercetin <=> Isoquercitrin. Isoquercitrin + H2O <=> Quercetin + beta-D-Glucose (R13065, EC 3.2.1.21). Catalysed by beta-glucosidase: Sterm_3201.
* Taxifolin <=> Quercetin. Quercetin <=> Taxifolin (R13067). Catalysed by flavone/flavonol reductase: Sterm_3308.
* Glycerone phosphate <=> Methylglyoxal. Glycerone phosphate <=> Methylglyoxal + Orthophosphate (R01016, EC 4.2.3.3). Catalysed by methylglyoxal synthase: Sterm_2082.
* 2-Deoxy-5-keto-D-gluconic acid 6-phosphate <=> 2-Deoxy-5-keto-D-gluconic acid. 2-Deoxy-5-keto-D-gluconic acid + ATP <=> 2-Deoxy-5-keto-D-gluconic acid 6-phosphate + ADP (R05661, EC 2.7.1.92). Catalysed by 5-dehydro-2-deoxygluconokinase: Sterm_4018.
* GTP <=> Guanosine 3'-diphosphate 5'-triphosphate. ATP + GTP <=> AMP + Guanosine 3'-diphosphate 5'-triphosphate (R00429, EC 2.7.6.5). Catalysed by GTP diphosphokinase / guanosine-3',5'-bis(diphosphate) 3'-diphosphatase: Sterm_1186.
* Guanosine 3'-diphosphate 5'-triphosphate <=> Guanosine 3',5'-bis(diphosphate). Guanosine 3'-diphosphate 5'-triphosphate + H2O <=> Guanosine 3',5'-bis(diphosphate) + Orthophosphate (R03409, EC 3.6.1.11, 3.6.1.40). Catalysed by exopolyphosphatase / guanosine-5'-triphosphate,3'-diphosphate pyrophosphatase: Sterm_1104, Sterm_2207.
* Guanosine 3',5'-bis(diphosphate) <=> GDP. Guanosine 3',5'-bis(diphosphate) + H2O <=> GDP + Diphosphate (R00336, EC 3.1.7.2). Catalysed by GTP diphosphokinase / guanosine-3',5'-bis(diphosphate) 3'-diphosphatase: Sterm_1186.
* GDP <=> GTP. GTP + Pyruvate <=> GDP + Phosphoenolpyruvate (R00430, EC 2.7.1.40). Catalysed by pyruvate kinase: Sterm_1716.
* 3',5'-Cyclic GMP <=> GMP. 3',5'-Cyclic GMP + H2O <=> GMP (R01234, EC 3.1.4.17). Catalysed by 3',5'-cyclic-nucleotide phosphodiesterase: Sterm_0381.
* Guanine <=> GMP. GMP + Diphosphate <=> Guanine + 5-Phospho-alpha-D-ribose 1-diphosphate (R01229, EC 2.4.2.22, 2.4.2.8). Catalysed by hypoxanthine phosphoribosyltransferase: Sterm_2046, Sterm_2148; xanthine phosphoribosyltransferase: Sterm_2755.
* Xanthine <=> Xanthosine 5'-phosphate. Xanthosine 5'-phosphate + Diphosphate <=> Xanthine + 5-Phospho-alpha-D-ribose 1-diphosphate (R02142, EC 2.4.2.22, 2.4.2.8). Catalysed by hypoxanthine phosphoribosyltransferase: Sterm_2046, Sterm_2148; xanthine phosphoribosyltransferase: Sterm_2755.
* Xanthosine 5'-phosphate <=> Xanthosine. Xanthosine 5'-phosphate + H2O <=> Xanthosine + Orthophosphate (R02719, EC 3.1.3.5). Catalysed by 5'/3'-nucleotidase: Sterm_2692; 5'-nucleotidase / UDP-sugar diphosphatase: Sterm_0320, Sterm_0349.
* Xanthosine <=> Xanthine. Xanthosine + Orthophosphate <=> Xanthine + alpha-D-Ribose 1-phosphate (R02297, EC 2.4.2.1). Catalysed by purine-nucleoside phosphorylase: Sterm_1783; purine-nucleoside phosphorylase: Sterm_1793.
* dGTP <=> dGMP. dGTP + H2O <=> dGMP + Diphosphate (R01855, EC 3.6.1.-). Catalysed by XTP/dITP diphosphohydrolase: Sterm_2970.
* dGTP <=> Deoxyguanosine. dGTP + H2O <=> Deoxyguanosine + Triphosphate (R01856, EC 3.1.5.1). Catalysed by dGTPase: Sterm_1742, Sterm_3961.
* Deoxyguanosine <=> dGMP. dGMP + H2O <=> Deoxyguanosine + Orthophosphate (R01968, EC 3.1.3.5). Catalysed by 5'/3'-nucleotidase: Sterm_2692; 5'-nucleotidase / UDP-sugar diphosphatase: Sterm_0320, Sterm_0349.
* Deoxyguanosine <=> Guanine. Deoxyguanosine + Orthophosphate <=> Guanine + 2-Deoxy-D-ribose 1-phosphate (R01969, EC 2.4.2.1). Catalysed by purine-nucleoside phosphorylase: Sterm_1783; purine-nucleoside phosphorylase: Sterm_1793.
* GTP <=> dGTP. GTP + Formate <=> dGTP + CO2 + H2O (R11633, EC 1.1.98.6). Catalysed by ribonucleoside-triphosphate reductase (formate): Sterm_3590.
* Dihydrofolate <=> Folate. Dihydrofolate + NAD+ <=> Folate + NADH + H+ (R02235, EC 1.5.1.3). Catalysed by dihydrofolate reductase: Sterm_1610.
* Folate <=> Tetrahydrofolate. Tetrahydrofolate + 2 NAD+ <=> Folate + 2 NADH + 2 H+ (R00937, EC 1.5.1.3). Catalysed by dihydrofolate reductase: Sterm_1610.
* Folinic acid <=> 5,10-Methenyltetrahydrofolate. ATP + Folinic acid + H+ <=> ADP + Orthophosphate + 5,10-Methenyltetrahydrofolate (R02301, EC 6.3.3.2). Catalysed by 5-formyltetrahydrofolate cyclo-ligase: Sterm_0711.
* Tetrahydrofolate <=> 10-Formyltetrahydrofolate. L-Methionyl-tRNA + 10-Formyltetrahydrofolate <=> Tetrahydrofolate + N-Formylmethionyl-tRNA (R03940, EC 2.1.2.9). Catalysed by methionyl-tRNA formyltransferase: Sterm_1176.
* Tetrahydrofolate <=> 5,10-Methenyltetrahydrofolate. 5'-Phosphoribosylglycinamide + 5,10-Methenyltetrahydrofolate + H2O <=> 5'-Phosphoribosyl-N-formylglycinamide + Tetrahydrofolate (R04326, EC 2.1.2.2). Catalysed by phosphoribosylglycinamide formyltransferase 1: Sterm_2111.
* Folate <=> Tetrahydrofolate. Tetrahydrofolate + 2 NADP+ <=> Folate + 2 NADPH + 2 H+ (R00940, EC 1.5.1.3). Catalysed by dihydrofolate reductase: Sterm_1610.
* Dihydrofolate <=> Folate. Dihydrofolate + NADP+ <=> Folate + NADPH + H+ (R02236, EC 1.5.1.3). Catalysed by dihydrofolate reductase: Sterm_1610.
* L-Methionine <=> Methanethiol. O-Acetyl-L-homoserine + Methanethiol <=> L-Methionine + Acetate (R00651, EC 2.5.1.49). Catalysed by O-acetylhomoserine (thiol)-lyase: Sterm_2169.
* Thiosulfate <=> Sulfite. Thiosulfate + Cyanide ion <=> Sulfite + Thiocyanate (R01931, EC 2.8.1.1). Catalysed by thiosulfate/3-mercaptopyruvate sulfurtransferase: Sterm_1095.
* Adenosine <=> Adenine. Adenosine + Orthophosphate <=> Adenine + alpha-D-Ribose 1-phosphate (R01561, EC 2.4.2.1). Catalysed by purine-nucleoside phosphorylase: Sterm_1783; purine-nucleoside phosphorylase: Sterm_1793; purine-nucleoside/S-methyl-5'-thioadenosine phosphorylase / adenosine deaminase: Sterm_2437.
